Starch and sucrose metabolism in Polynucleobacter necessarius subsp. necessarius (strain STIR1)
Subsystem of Path2Models BMID000000140517, a genome-scale metabolic model of Polynucleobacter necessarius subsp. necessarius (strain STIR1). It holds 5 reactions and 5 genes.
The model assigns no subsystems; reactions are grouped by the KEGG pathway of their KEGG reaction, so a group may be only a fragment of its pathway. Arrows are two-way because the pipeline did not curate directions.

1. alpha-D-Glucose 6-phosphate ketol-isomerase, EC 5.3.1.9
   beta-D-fructofuranose 6-phosphate(2-) <=> alpha-D-glucose 6-phosphate(2-)  (intracellular)
   Genes: Pnec_0782

2. alpha-D-Glucose 1-phosphate 1,6-phosphomutase, EC 5.4.2.10, 5.4.2.2, 5.4.2.5, 5.4.2.6, 5.4.2.8
   alpha-D-glucose 6-phosphate(2-) <=> alpha-D-glucose 1-phosphate(2-)  (intracellular)
   Genes: Pnec_0781

3. UTP:alpha-D-glucose-1-phosphate uridylyltransferase, EC 2.7.7.9
   H(+) + diphosphate(3-) + UDP-D-glucose(2-) <=> H(+) + UTP (3-) + alpha-D-glucose 1-phosphate(2-)  (intracellular)
   Genes: Pnec_1435

4. CTP:alpha-D-glucose-1-phosphate cytidylyltransferase, EC 2.7.7.33
   H(+) + diphosphate(3-) + CDP-D-glucose(2-) <=> H(+) + CTP(3-) + alpha-D-glucose 1-phosphate(2-)  (intracellular)
   Genes: Pnec_0331

5. UDP-glucose:NAD+ 6-oxidoreductase, EC 1.1.1.22
   H2O + UDP-D-glucose(2-) + 2 NAD(+) <=> 3 H(+) + 2 NADH(2-) + UDP-alpha-D-glucuronate(3-)  (intracellular)
   Genes: Pnec_1305